One subsystem of SRR9206338.asm1 (Gibbons-Lab/2021_microbiome_course_data), a genome-scale metabolic model of an organism or community that the file does not name: 7 reactions and 9 genes.
The model file names no subsystems; reactions are grouped by the subsystem or pathway that their identifiers have in BiGG, VMH, KEGG or MetaCyc, so a group may be only a fragment of its pathway.

reaction | equation | compartment | EC | gene rule | PMID
CHOLD3 | Choline + NADP+ => Betaine aldehyde + H+ + NADPH | cytosol | - | k141_21_52 or k141_71_280 | -
Betaine-aldehyde dehydrogenase | Betaine aldehyde + H2O + NAD+ => Glycine betaine + 2 H+ + NADH | cytosol | 1.2.1.8 | - | -
Glycine-cleavage complex | Glycine + H+ + Lipoylprotein S2X => S Aminomethyldihydrolipoylprotein CH6NS2X + CO2 | cytosol | 1.4.4.2 | k141_74_1 or (k141_3_15 and k141_74_1) or (k141_48_28 and k141_74_1) or (k141_19_54 and k141_48_28 and k141_74_1) | -
2-Oxobutanoate dehydrogenase, cytosolic | 2-Oxobutanoate + CoA + NAD+ => CO2 + NADH + Propanoyl-CoA | cytosol | - | k141_19_54 or k141_43_1 | -
SERDA | L-Serine => 2-aminoprop-2-enoate + H2O + H+ | cytosol | - | k141_3_64 | -
APDH | 2-aminoprop-2-enoate + H2O + H+ => Ammonium + Pyruvate | cytosol | - | - | -
Serine racemase | L-Serine <=> D-Serine | cytosol | 5.1.1.10, 5.1.1.18 | k141_72_40 | -

Subsystem: Glycine, serine and threonine metabolism